GCF_018458805.1 (pascalaldo/bigg_models_data): Arginine and proline metabolism
Organism: an organism or community that the file does not name
20 reactions and 17 genes.
The model file names no subsystems; reactions are grouped by the subsystem or pathway that their identifiers have in BiGG, VMH, KEGG or MetaCyc, so a group may be only a fragment of its pathway.

1. Acetylornithine deacetylase, EC 3.5.1.14, 3.5.1.16
   N2-Acetyl-L-ornithine + H2O -> Acetate + Ornithine  (cytosol)
   Genes: CLOINNGCF_018458805_14335

2. Ornithine carbamoyltransferase, EC 2.1.3.3
   Carbamoyl phosphate + Ornithine <-> L-Citrulline + H+ + Phosphate  (cytosol)
   Genes: CLOINNGCF_018458805_08460

3. Argininosuccinate synthase, EC 6.3.4.5
   L-Aspartate + ATP + L-Citrulline -> AMP + N(omega)-(L-Arginino)succinate + H+ + Diphosphate  (cytosol)
   Genes: CLOINNGCF_018458805_08430

4. Argininosuccinate lyase, EC 4.3.2.1
   N(omega)-(L-Arginino)succinate <-> L-Arginine + Fumarate  (cytosol)
   Genes: CLOINNGCF_018458805_08435

5. Acetylornithine transaminase, EC 2.6.1.11
   N2-Acetyl-L-ornithine + 2-Oxoglutarate <-> N-Acetyl-L-glutamate 5-semialdehyde + L-Glutamate  (cytosol)
   Genes: CLOINNGCF_018458805_08455

6. N-acetyl-g-glutamyl-phosphate reductase, EC 1.2.1.38
   N-Acetyl-L-glutamate 5-semialdehyde + NADP+ + Phosphate <-> N-Acetyl-L-glutamyl 5-phosphate + H+ + NADPH  (cytosol)
   Genes: CLOINNGCF_018458805_08440

7. N-acetylglutamate synthase, EC 2.3.1.1
   Acetyl-CoA + L-Glutamate -> N-Acetyl-L-glutamate + CoA + H+  (cytosol)
   Genes: CLOINNGCF_018458805_08445

8. Acetylglutamate kinase, EC 2.7.2.8
   N-Acetyl-L-glutamate + ATP -> N-Acetyl-L-glutamyl 5-phosphate + ADP  (cytosol)
   Genes: CLOINNGCF_018458805_08450

9. Glutamate 5-kinase, EC 2.7.2.11
   ATP + L-Glutamate -> ADP + L-Glutamate 5-phosphate  (cytosol)
   Genes: CLOINNGCF_018458805_05040

10. Glutamate-5-semialdehyde dehydrogenase, EC 1.2.1.41
   L-Glutamate 5-phosphate + H+ + NADPH -> L-Glutamate 5-semialdehyde + NADP+ + Phosphate  (cytosol)
   Genes: CLOINNGCF_018458805_05035

11. L-glutamate 5-semialdehyde dehydratase (spontaneous)
   L-Glutamate 5-semialdehyde -> 1-Pyrroline-5-carboxylate + H2O + H+  (cytosol)
   Genes: none (spontaneous)

12. Pyrroline-5-carboxylate reductase, EC 1.5.1.2
   1-Pyrroline-5-carboxylate + 2 H+ + NADPH -> NADP+ + L-Proline  (cytosol)
   Genes: CLOINNGCF_018458805_05080 or CLOINNGCF_018458805_06035

13. Pyrroline-5-carboxylate reductase(nadh), EC 1.5.1.2, 1.5.99.8
   1-Pyrroline-5-carboxylate + 2 H+ + NADH -> NAD+ + L-Proline  (cytosol)
   Genes: CLOINNGCF_018458805_06035

14. Aminopeptidase (pro-gly)
   H2O + L-Prolinylglycine -> Glycine + L-Proline  (cytosol)
   Genes: CLOINNGCF_018458805_07970

15. Carbamoyl-phosphate synthase (glutamine-hydrolysing), EC 6.3.5.5
   2 ATP + L-Glutamine + H2O + Bicarbonate -> 2 ADP + Carbamoyl phosphate + L-Glutamate + 2 H+ + Phosphate  (cytosol)
   Genes: CLOINNGCF_018458805_08425 or (CLOINNGCF_018458805_03845 and CLOINNGCF_018458805_03850)

16. Putrescine Transaminase, EC 2.6.1.29, 2.6.1.82
   2-Oxoglutarate + Putrescine -> 4-Aminobutanal + L-Glutamate  (cytosol)

17. Aminobutyraldehyde dehydrogenase, EC 1.2.1.-, 1.2.1.19, 1.2.1.3
   4-Aminobutanal + H2O + NAD+ -> 4-Aminobutanoate + 2 H+ + NADH  (cytosol)
   Genes: CLOINNGCF_018458805_18360

18. L hydroxyproline reductase  NAD, EC 1.5.1.12, 1.5.1.2
   L 1 Pyrroline 3 hydroxy 5 carboxylate + 2 H+ + NADH -> Trans 4 Hydroxy L proline + NAD+  (cytosol)
   Genes: CLOINNGCF_018458805_06035

19. L hydroxyproline reductase  NADP, EC 1.5.1.12, 1.5.1.2
   L 1 Pyrroline 3 hydroxy 5 carboxylate + 2 H+ + NADPH <-> Trans 4 Hydroxy L proline + NADP+  (cytosol)
   Genes: CLOINNGCF_018458805_06035

20. Trans-4-Hydroxy-L-proline:NAD+ 5-oxidoreductase Arginine and proline metabolism EC:1.5.1.2, EC 1.5.1.12
   Trans 4 Hydroxy L proline + NAD+ <-> L 1 Pyrroline 3 hydroxy 5 carboxylate + 2 H+ + NADH  (cytosol)
   Genes: CLOINNGCF_018458805_06035